One subsystem of Path2Models BMID000000142165, a genome-scale metabolic model of Chlamydia trachomatis IU888: 4 reactions and 3 genes.
The model assigns no subsystems; reactions are grouped by the KEGG pathway of their KEGG reaction, so a group may be only a fragment of its pathway. Arrows are two-way because the pipeline did not curate directions.

1. L-glutamine:D-fructose-6-phosphate isomerase (deaminating), EC 2.6.1.16
   L-glutamine zwitterion + beta-D-fructofuranose 6-phosphate(2-) <-> 2-ammonio-2-deoxy-D-glucopyranose 6-phosphate(1-) + L-glutamate  (intracellular)
   Genes: BN442_8291 or MetaCyc_GJU4_869_MONOMER

2. L-Aspartate:2-oxoglutarate aminotransferase, EC 2.6.1.1
   oxaloacetate + L-glutamate <-> 2-oxoglutarate + L-aspartate(1-)  (intracellular)
   Genes: MetaCyc_GJU4_672_MONOMER

3. IMP:L-aspartate ligase (GDP-forming), EC 6.3.4.4
   H(+) + IMP(2-) + L-aspartate(1-) + GTP <-> 2 H(+) + GDP(2-) + N(6)-(1,2-dicarboxylatoethyl)-AMP(4-) + phosphate  (intracellular)

4. N6-(1,2-dicarboxyethyl)AMP AMP-lyase (fumarate-forming), EC 4.3.2.2
   AMP + fumarate(2-) <-> N(6)-(1,2-dicarboxylatoethyl)-AMP(4-)  (intracellular)

Genes: BN442_8291, MetaCyc_GJU4_869_MONOMER, MetaCyc_GJU4_672_MONOMER

Subsystem: Alanine, aspartate and glutamate metabolism